Intracellular demand in Streptomyces coelicolor A3(2)
Subsystem of modelS_glutamate_glutamine_change_6_ASNS1_chnage_dir_180917 (sulheim/iKS1317), a genome-scale metabolic model of Streptomyces coelicolor A3(2). It holds 4 reactions.
The model file names no subsystems; reactions are grouped by the subsystem or pathway that their identifiers have in BiGG, VMH, KEGG or MetaCyc, so a group may be only a fragment of its pathway.

Boundary reactions, cytoplasm, leaves the system: p-Cresol; 5'-deoxyribose; Aminoacetaldehyde; S-Adenosyl-4-methylthio-2-oxobutanoate.